AGORA2 Acinetobacter baumannii AB5256: Beta-alanine metabolism
Organism: Acinetobacter baumannii AB5256
5 reactions and 11 genes.

1. Aminobutyraldehyde Dehydrogenase (ABUTD), EC 1.2.1.-, 1.2.1.19, 1.2.1.3
   4-Aminobutanal + H2O + NAD+ => 4-Aminobutanoate + 2 H+ + NADH  (cytosol)
   Genes: (H022_RS0108880 or H022_RS0113490 or H022_RS0116120 or H022_RS0109515 or H022_RS0117960 or H022_RS0109650 or H022_RS0110535 or H022_RS0105995) or H022_RS0109625

2. 4-Aminobutyraldehyde:nad[c]+ oxidoreductase (ABUTR), EC 1.2.1.3
   4-Aminobutanal + H2O + NADP+ <=> 4-Aminobutanoate + 2 H+ + NADPH  (cytosol)
   Genes: H022_RS0117960 or H022_RS0109650 or H022_RS0110535 or H022_RS0105995 or H022_RS0108880 or H022_RS0116120 or H022_RS0113490 or H022_RS0109515

3. Aspartate 1-Decarboxylase (ASP1DC), EC 4.1.1.11, 4.1.1.15
   L-aspartate + H+ => beta-alanine + CO2  (cytosol)
   Genes: 1116235.3.1523.peg

4. B-alanine-pyruvate aminotransferase (APATr), EC 2.6.1.18
   beta-alanine + Pyruvate <=> L-alanine + 3-oxopropanoate  (cytosol)
   Genes: H022_RS0116850

5. Beta-Aminopropion Aldehyde:NAD+ Oxidoreductase (BAMPPALDOX)
   beta-Aminopropion aldehyde + H2O + NAD+ => beta-alanine + 2 H+ + NADH  (cytosol)
   Genes: H022_RS0105995 or H022_RS0110535 or H022_RS0109650 or H022_RS0117960 or H022_RS0109515 or H022_RS0116120 or H022_RS0113490 or H022_RS0108880